Pathway: Propanoate metabolism - Achromobacter sp. 77
KEGG pathway acho00640
Organism: Achromobacter sp. 77 (Prokaryotes > Bacteria > Betaproteobacteria > Achromobacter)
Derived from the reference map by orthology, which does not show that the pathway is active here.
Only part of this genome's gene assignments is listed here.
Class: Metabolism > Carbohydrate metabolism

Methylcitrate cycle (module M00982, complete in this genome)
1) Oxaloacetate + Propanoyl-CoA <=> 2-Methylcitrate. 2-Methylcitrate + CoA <=> Propanoyl-CoA + Oxaloacetate + H2O (R00931, EC 2.3.3.5). Catalysed by 2-methylcitrate synthase: prpC (H4P35_06335).
2) 2-Methylcitrate => 2-Methyl-trans-aconitate. 2-Methylcitrate <=> 2-Methyl-trans-aconitate + H2O (R11263, EC 4.2.1.117). Catalysed by 2-methylcitrate dehydratase (2-methyl-trans-aconitate forming): acnD (H4P35_23540).
3) 2-Methyl-trans-aconitate <=> (Z)-But-2-ene-1,2,3-tricarboxylate (R11264, EC 5.3.3.-). Catalysed by 2-methylaconitate isomerase: prpF (H4P35_23545).
- Alternative to steps 2-3: 2-Methylcitrate => (Z)-But-2-ene-1,2,3-tricarboxylate. 2-Methylcitrate <=> (Z)-But-2-ene-1,2,3-tricarboxylate + H2O (R04424, EC 4.2.1.79). Catalysed by 2-methylcitrate dehydratase: H4P35_06330.
4) (Z)-But-2-ene-1,2,3-tricarboxylate <=> (2S,3R)-3-Hydroxybutane-1,2,3-tricarboxylate. (2S,3R)-3-Hydroxybutane-1,2,3-tricarboxylate <=> (Z)-But-2-ene-1,2,3-tricarboxylate + H2O (R04425, EC 4.2.1.99). Catalysed by aconitate hydratase 2 / 2-methylisocitrate dehydratase: acnB (H4P35_17185); aconitate hydratase A / 2-methylisocitrate dehydratase: acnA (H4P35_17210), acnA (H4P35_19060), acnA (H4P35_21320).
5) (2S,3R)-3-Hydroxybutane-1,2,3-tricarboxylate <=> Succinate. (2S,3R)-3-Hydroxybutane-1,2,3-tricarboxylate <=> Pyruvate + Succinate (R00409, EC 4.1.3.30). Catalysed by isocitrate/methylisocitrate lyase: aceA (H4P35_16930); methylisocitrate lyase: prpB (H4P35_06340).
6) Succinate => Fumarate. Quinone + Succinate <=> Hydroquinone + Fumarate (R02164, EC 1.3.5.1). Catalysed by succinate dehydrogenase flavoprotein subunit: H4P35_06365; succinate dehydrogenase iron-sulfur subunit: H4P35_06370; succinate dehydrogenase cytochrome b subunit: sdhC (H4P35_06355); succinate dehydrogenase membrane anchor subunit: sdhD (H4P35_06360); succinate dehydrogenase flavoprotein subunit: H4P35_21975; succinate dehydrogenase iron-sulfur subunit: H4P35_21960.
7) Fumarate => (S)-Malate. (S)-Malate <=> Fumarate + H2O (R01082, EC 4.2.1.2). Catalysed by fumarate hydratase, class I: H4P35_03930; fumarate hydratase subunit alpha: H4P35_18905; fumarate hydratase subunit beta: H4P35_18910; fumarate hydratase, class II: fumC (H4P35_04085).
8) (S)-Malate => Oxaloacetate. (S)-Malate + NAD+ <=> Oxaloacetate + NADH + H+ (R00342, EC 1.1.1.37). Catalysed by malate dehydrogenase: H4P35_06345.

Further reactions
- Propanoyl-CoA <=> Propenoyl-CoA. Electron-transferring flavoprotein + Propanoyl-CoA <=> Reduced electron-transferring flavoprotein + Propenoyl-CoA (R04432, EC 1.3.8.1). Catalysed by butyryl-CoA dehydrogenase: H4P35_12090.
- Propenoyl-CoA <=> 3-Hydroxypropionyl-CoA. 3-Hydroxypropionyl-CoA <=> Propenoyl-CoA + H2O (R03045, EC 4.2.1.17). Catalysed by enoyl-CoA hydratase: H4P35_01805; 3-hydroxyacyl-CoA dehydrogenase / enoyl-CoA hydratase / 3-hydroxybutyryl-CoA epimerase: H4P35_17455.
- 3-Oxopropanoate => Acetyl-CoA. 3-Oxopropanoate + CoA + NAD+ <=> Acetyl-CoA + CO2 + NADH + H+ (R00705, EC 1.2.1.18, 1.2.1.27). Catalysed by malonate-semialdehyde dehydrogenase (acetylating) / methylmalonate-semialdehyde dehydrogenase: H4P35_06120, H4P35_22010, H4P35_23040.
- 3-Oxopropanoate => Acetyl-CoA. 3-Oxopropanoate + CoA + NADP+ <=> Acetyl-CoA + CO2 + NADPH + H+ (R00706, EC 1.2.1.18). Catalysed by malonate-semialdehyde dehydrogenase (acetylating) / methylmalonate-semialdehyde dehydrogenase: H4P35_06120, H4P35_22010, H4P35_23040.
- Propanoyl-CoA <=> Propionyladenylate. Propionyladenylate + CoA <=> AMP + Propanoyl-CoA (R00926, EC 6.2.1.1, 6.2.1.17). Catalysed by acetyl-CoA synthetase: acs (H4P35_06155), H4P35_06295, H4P35_09710, H4P35_23565; propionyl-CoA synthetase: H4P35_06140.
- Propionyladenylate <=> Propanoate. ATP + Propanoate <=> Diphosphate + Propionyladenylate (R01354, EC 6.2.1.1, 6.2.1.17). Catalysed by acetyl-CoA synthetase: acs, H4P35_06295, H4P35_09710, H4P35_23565; propionyl-CoA synthetase: H4P35_06140.
- Propanoate <=> Propanoyl-CoA. ATP + Propanoate + CoA <=> ADP + Orthophosphate + Propanoyl-CoA (R00920, EC 6.2.1.13). Catalysed by acetate---CoA ligase (ADP-forming): H4P35_22560, H4P35_23690.
- Propanoyl phosphate <=> Propanoyl-CoA. Propanoyl-CoA + Orthophosphate <=> Propanoyl phosphate + CoA (R00921, EC 2.3.1.8). Catalysed by phosphate acetyltransferase: H4P35_11340, H4P35_20410.
- Thiamin diphosphate + 2-Oxobutanoate => 2-(alpha-Hydroxypropyl)thiamine diphosphate. 2-Oxobutanoate + Thiamin diphosphate <=> 2-(alpha-Hydroxypropyl)thiamine diphosphate + CO2 (R10996, EC 1.2.4.4). Catalysed by 2-oxoisovalerate dehydrogenase E1 component subunit alpha: H4P35_10245; 2-oxoisovalerate dehydrogenase E1 component subunit beta: H4P35_10250; 2-oxoisovalerate dehydrogenase E1 component: H4P35_24580.
- 2-(alpha-Hydroxypropyl)thiamine diphosphate + Enzyme N6-(lipoyl)lysine <=> Enzyme N6-(S-propyldihydrolipoyl)lysine + Thiamin diphosphate (R10997, EC 1.2.4.4). Catalysed by 2-oxoisovalerate dehydrogenase E1 component subunit alpha: H4P35_10245; 2-oxoisovalerate dehydrogenase E1 component subunit beta: H4P35_10250; 2-oxoisovalerate dehydrogenase E1 component: H4P35_24580.
- Enzyme N6-(S-propyldihydrolipoyl)lysine => Enzyme N6-(dihydrolipoyl)lysine + Propanoyl-CoA. Propanoyl-CoA + Enzyme N6-(dihydrolipoyl)lysine <=> CoA + Enzyme N6-(S-propyldihydrolipoyl)lysine (R10998, EC 2.3.1.168). Catalysed by 2-oxoisovalerate dehydrogenase E2 component (dihydrolipoyl transacylase): H4P35_10255.
- Enzyme N6-(dihydrolipoyl)lysine => Enzyme N6-(lipoyl)lysine. Enzyme N6-(dihydrolipoyl)lysine + NAD+ <=> Enzyme N6-(lipoyl)lysine + NADH + H+ (R07618, EC 1.8.1.4). Catalysed by dihydrolipoyl dehydrogenase: lpdA (H4P35_06465), lpdA (H4P35_10260), lpdA (H4P35_10560), H4P35_12325, lpdA (H4P35_24595).
- Propanoate <=> Propanoyl phosphate. ATP + Propanoate <=> ADP + Propanoyl phosphate (R01353, EC 2.7.2.1). Catalysed by acetate kinase: H4P35_20415.
- 3-Oxopropanoate <=> beta-Alanine. L-Alanine + 3-Oxopropanoate <=> Pyruvate + beta-Alanine (R00907, EC 2.6.1.18). Catalysed by beta-alanine--pyruvate transaminase: H4P35_23035.
- beta-Alanine <=> 3-Oxopropanoate. beta-Alanine + 2-Oxoglutarate <=> 3-Oxopropanoate + L-Glutamate (R00908, EC 2.6.1.19). Catalysed by 4-aminobutyrate aminotransferase: H4P35_17285.
- Acetyl-CoA => Malonyl-CoA. ATP + Acetyl-CoA + HCO3- <=> ADP + Orthophosphate + Malonyl-CoA (R00742, EC 6.4.1.2). Catalysed by acetyl-CoA carboxylase, biotin carboxylase subunit: accC (H4P35_02705); acetyl-CoA carboxylase carboxyl transferase subunit alpha: H4P35_17690; acetyl-CoA carboxylase carboxyl transferase subunit beta: H4P35_05895; acetyl-CoA carboxylase biotin carboxyl carrier protein: H4P35_02700.
- Malonyl-CoA => Acetyl-CoA. Malonyl-CoA <=> Acetyl-CoA + CO2 (R00233, EC 4.1.1.9). Catalysed by malonyl-CoA decarboxylase: H4P35_17105.
- (S)-Methylmalonate semialdehyde => Propanoyl-CoA. (S)-Methylmalonate semialdehyde + CoA + NAD+ <=> Propanoyl-CoA + CO2 + NADH + H+ (R00935, EC 1.2.1.27). Catalysed by malonate-semialdehyde dehydrogenase (acetylating) / methylmalonate-semialdehyde dehydrogenase: H4P35_06120, H4P35_22010, H4P35_23040.
- Succinate <=> Succinyl-CoA. ATP + Succinate + CoA <=> ADP + Orthophosphate + Succinyl-CoA (R00405, EC 6.2.1.5). Catalysed by succinyl-CoA synthetase alpha subunit: sucD (H4P35_07685); succinyl-CoA synthetase beta subunit: sucC (H4P35_07680).
- 2-Hydroxybutanoic acid <=> 2-Oxobutanoate. 2-Hydroxybutanoic acid + NAD+ <=> 2-Oxobutanoate + NADH + H+ (R01000, EC 1.1.1.27). Catalysed by L-lactate dehydrogenase: H4P35_25545.
- Hydroxyacetone => Propane-1,2-diol. Propane-1,2-diol + NAD+ <=> Hydroxyacetone + NADH + H+ (R10717, EC 1.1.1.6). Catalysed by glycerol dehydrogenase: H4P35_19680.
- (S)-Lactaldehyde <=> Methylglyoxal. (S)-Lactaldehyde + NAD+ <=> Methylglyoxal + NADH + H+ (R10715, EC 1.1.1.6). Catalysed by glycerol dehydrogenase: H4P35_19680.

Modules complete in this genome
- Methylcitrate cycle (M00982)
